Galactose metabolism in Homo sapiens
Subsystem of blankName (saracardoso/Metabolic_Models), a genome-scale metabolic model of Homo sapiens. It holds 21 reactions and 29 genes.

1. MAR04130, EC 2.7.1.6
   ATP + galactose -> ADP + alpha-D-galactose-1-phosphate + H+  (cytosol)
   Genes: GALK1 or GALK2 Closed in the default model.

2. MAR08767, EC 2.7.7.12
   alpha-D-galactose-1-phosphate + H+ + UTP -> PPi + UDP-galactose  (cytosol)
   Genes: GALT Closed in the default model.

3. MAR04128, EC 5.1.3.2
   UDP-galactose <-> UDP-glucose  (cytosol)
   Genes: GALE
   Evidence: PMID 191453, 845161

4. MAR04132, EC 2.7.7.12
   galactose-1-phosphate + UDP-glucose -> glucose-1-phosphate + UDP-galactose  (cytosol)
   Genes: GALT
   Evidence: PMID 10993714 Closed in the default model.

5. MAR03944, EC 2.7.7.9
   glucose-1-phosphate + H+ + UTP -> PPi + UDP-glucose  (cytosol)
   Genes: UGP2
   Evidence: PMID 223665, 4433565, 4436332, 6318818, 6320876, 8612650

6. MAR04131, EC 2.7.7.12
   glucose-1-phosphate + UDP-galactose -> alpha-D-galactose-1-phosphate + UDP-glucose  (cytosol)
   Genes: GALT Closed in the default model.

7. MAR04303, EC 3.2.1.10, 3.2.1.20, 3.2.1.48
   H2O + sucrose -> fructose + glucose  (extracellular)
   Genes: SI or GAA or GANC or MGAM
   Evidence: PMID 12055199

8. MAR04832, EC 3.2.1.23
   3-keto-beta-D-galactose + glucose -> 3-ketolactose + H2O  (extracellular)
   Genes: LCT and GLB1L and GLB1 and TMPPE
   Evidence: PMID 3109378 Closed in the default model.

9. MAR04831, EC 1.1.99.13
   lactose + NAD+ <-> 3-ketolactose + H+ + NADH  (extracellular)

10. MAR04414, EC 2.7.1.6
   ATP + galactose -> ADP + galactose-1-phosphate + H+  (cytosol)
   Genes: GALK1 or GALK2 or FAM227B
   Evidence: PMID 8908517 Closed in the default model.

11. MAR04415, EC 3.2.1.23, 3.2.1.108
   H2O + lactose -> galactose + glucose  (extracellular)
   Genes: LCT and GLB1L and GLB1 and TMPPE
   Evidence: PMID 6786877 Closed in the default model.

12. MAR04416, EC 3.2.1.22, 3.2.1.23
   galactosylglycerol + H2O -> galactose + glycerol  (extracellular)
   Genes: GLA or GLB1 or RPL36A
   Evidence: PMID 3569296

13. MAR07674, EC 2.4.1.22
   glucose + UDP-galactose -> H+ + lactose + UDP  (Golgi apparatus)
   Genes: B4GALT1 or B4GALT2 or LALBA Closed in the default model.

14. MAR08761, EC 2.7.1.3
   ATP + D-tagatose -> ADP + D-tagatose-6-phosphate + H+  (cytosol)
   Genes: KHK Closed in the default model.

15. MAR04775, EC 2.7.1.11
   D-tagatose-6-phosphate + ITP -> H+ + IDP + tagatose-1,6-bisphosphate  (cytosol)
   Genes: PFKP or PFKL or PFKM
   Evidence: PMID 131802, 1810251 Closed in the default model.

16. MAR04774, EC 2.7.1.11
   CDP + H+ + tagatose-1,6-bisphosphate -> CTP + D-tagatose-6-phosphate  (cytosol)
   Genes: PFKP or PFKL or PFKM
   Evidence: PMID 131802, 1810251, 193556, 2987258, 6091737 Closed in the default model.

17. MAR08762, EC 4.1.2.13
   D-tagatose-6-phosphate -> DHAP + glyceraldehyde  (cytosol)
   Genes: ALDOC or ALDOB or ALDOA or LOC112694756 Closed in the default model.

18. MAR08764, EC 3.2.1.108
   H2O + lactose -> galactose + glucose  (lysosome)
   Genes: LCT Closed in the default model.

19. MAR08766, EC 1.1.1.21
   galactose + H+ + NADPH <-> galactitol + NADP+  (cytosol)
   Genes: AKR1B1 or AKR1B10

20. Ketohexokinase (D-Tagatose), EC 2.7.1.3
   ATP + D-tagatose -> ADP + H+ + D-Tagatose 1-Phosphate  (cytosol)
   Genes: KHK
   Evidence: PMID 2996495, 6284103, 6298387 Closed in the default model.

21. D-Tagatose 1-Phosphate D-Glyceraldehyde-3-Phosphate-Lyase, EC 4.1.2.13
   D-Tagatose 1-Phosphate -> DHAP + glyceraldehyde  (cytosol)
   Genes: ALDOB
   Evidence: PMID 2996495, 6284103, 6298387 Closed in the default model.

Genes: UGP2, GALE, GALK1, GALK2, GALT, SI, GAA, GANC, MGAM, FAM227B, LCT, GLB1L, GLB1, TMPPE, GLA, RPL36A, PFKP, PFKL, PFKM, B4GALT1, B4GALT2, LALBA, KHK, ALDOC, ALDOB, ALDOA, LOC112694756, AKR1B1, AKR1B10